One subsystem of blankName (QuantitativeBiology/ai-hackathon-humangem), a genome-scale metabolic model of Homo sapiens: 21 reactions and 12 genes.

- (13Z)-docosenoyl-CoA + FAD => FADH2 + trans,cis-2,13-docosadienoyl-CoA in the mitochondria. MAR03218 (EC 1.3.8.7, 1.3.8.8, 1.3.8.9, 1.3.99.-), encoded by ACADVL or ACADL or ACADM or ACAD9.
- H2O + trans,cis-2,13-docosadienoyl-CoA => 3(S)-hydroxy-13-cis-docosenoyl-CoA in the mitochondria. MAR03219 (EC 4.2.1.17), encoded by HADHA.
- 3(S)-hydroxy-13-cis-docosenoyl-CoA + NAD+ => 3-oxo-13cis-docosenoyl-CoA + H+ + NADH in the mitochondria. MAR03220 (EC 1.1.1.35, 1.1.1.211), encoded by HSD17B10 and HADHA and HADH.
- 3-oxo-13cis-docosenoyl-CoA + CoA => (11Z)-eicosenoyl-CoA + acetyl-CoA in the mitochondria. MAR03221 (EC 2.3.1.16, 1.1.1.211), encoded by HADHA and HADHB and ACAA2.
- (11Z)-eicosenoyl-CoA + FAD => FADH2 + trans,cis-2,11-eicosadienoyl-CoA in the mitochondria. MAR03222 (EC 1.3.8.7, 1.3.8.8, 1.3.8.9, 1.3.99.-), encoded by ACADVL or ACADL or ACADM or ACAD9.
- H2O + trans,cis-2,11-eicosadienoyl-CoA => 3(S)-hydroxy-11-cis-eicosenoyl-CoA in the mitochondria. MAR03223 (EC 4.2.1.17), encoded by HADHA.
- 3(S)-hydroxy-11-cis-eicosenoyl-CoA + NAD+ => 3-oxo-11-cis-eicosenoyl-CoA + H+ + NADH in the mitochondria. MAR03224 (EC 1.1.1.35, 1.1.1.211), encoded by HSD17B10 and HADHA and HADH.
- 3-oxo-11-cis-eicosenoyl-CoA + CoA => acetyl-CoA + oleoyl-CoA in the mitochondria. MAR03225 (EC 2.3.1.16, 1.1.1.211), encoded by HADHA and HADHB and ACAA2.
- FAD + oleoyl-CoA => FADH2 + trans,cis-octadeca-2,9-dienoyl-CoA in the mitochondria. MAR03226 (EC 1.3.8.7, 1.3.8.8, 1.3.8.9, 1.3.99.-), encoded by ACADVL or ACADL or ACADM or ACAD9.
- H2O + trans,cis-octadeca-2,9-dienoyl-CoA => (S)-3-hydroxyoleyleoyl-CoA in the mitochondria. MAR03227 (EC 4.2.1.17), encoded by HADHA.
- (S)-3-hydroxyoleyleoyl-CoA + NAD+ => 3-oxooleoyl-CoA + H+ + NADH in the mitochondria. MAR03228 (EC 1.1.1.35, 1.1.1.211), encoded by HSD17B10 and HADHA and HADH.
- 3-oxooleoyl-CoA + CoA => 7-hexadecenoyl-CoA + acetyl-CoA in the mitochondria. MAR03229 (EC 2.3.1.16, 1.1.1.211), encoded by HADHA and HADHB and ACAA2.
- 7-hexadecenoyl-CoA + FAD => FADH2 + trans,cis-hexadeca-2,7-dienoyl-CoA in the mitochondria. MAR03230 (EC 1.3.8.7, 1.3.8.8, 1.3.8.9, 1.3.99.-), encoded by ACADVL or ACADL or ACADM or ACAD9. PMID 1047780, 8973539, 11135616.
- H2O + trans,cis-hexadeca-2,7-dienoyl-CoA => (S)-3-hydroxy-7-hexadecenoyl-CoA in the mitochondria. MAR03231 (EC 4.2.1.17), encoded by HADHA. PMID 9920399, 10407780, 9568246, 7923814.
- (S)-3-hydroxy-7-hexadecenoyl-CoA + NAD+ => 3-oxo-7-hexadecenoyl-CoA + H+ + NADH in the mitochondria. MAR03232 (EC 1.1.1.35, 1.1.1.211), encoded by HSD17B10 and HADHA and HADH. PMID 7923814, 8319713, 11427448, 9920399.
- 3-oxo-7-hexadecenoyl-CoA + CoA => 5-tetradecenoyl-CoA + acetyl-CoA in the mitochondria. MAR03233 (EC 2.3.1.16, 1.1.1.211), encoded by HADHA and HADHB and ACAA2. PMID 7923814, 9920399, 9568246.
- 5-tetradecenoyl-CoA + FAD => FADH2 + trans,cis-myristo-2,5-dienoyl-CoA in the mitochondria. MAR03234 (EC 1.3.8.7, 1.3.8.8, 1.3.8.9, 1.3.99.-), encoded by ACADVL or ACADL or ACADM or ACAD9. PMID 1047780, 8973539, 11135616.
- H2O + trans,cis-myristo-2,5-dienoyl-CoA => cis-(3S)-hydroxytetradec-5-enoyl-CoA in the mitochondria. MAR03235 (EC 4.2.1.17), encoded by HADHA. PMID 9568246, 7923814, 9920399, 10407780.
- cis-(3S)-hydroxytetradec-5-enoyl-CoA + NAD+ => 3-oxomyrist-5-enoyl-CoA + H+ + NADH in the mitochondria. MAR03236 (EC 1.1.1.35, 1.1.1.211), encoded by HSD17B10 and HADHA and HADH. PMID 8319713, 11427448, 9920399, 7923814.
- 3-oxomyrist-5-enoyl-CoA + CoA => (3Z)-dodecenoyl-CoA + acetyl-CoA in the mitochondria. MAR03237 (EC 2.3.1.16, 1.1.1.211), encoded by HADHA and HADHB and ACAA2. PMID 9920399, 9568246, 7923814.
- (2E)-dodecenoyl-CoA <=> (3Z)-dodecenoyl-CoA in the mitochondria. 3-cis-Dodecenoyl-CoA delta3-cis-delta2-trans-isomerase (EC 5.3.3.8, 5.3.3.-), encoded by ECH1 or ECI1 or ECI2. PMID 8486162.

Subsystem: Beta oxidation of unsaturated fatty acids (n-9) (mitochondrial)